Ascorbate and aldarate metabolism in Massilia sp. WG5
Subsystem of KBase model GCF_001412595.1, a genome-scale metabolic model of Massilia sp. WG5. It holds 8 reactions and 7 genes.
The model file names no subsystems; reactions are grouped by the subsystem or pathway that their identifiers have in BiGG, VMH, KEGG or MetaCyc, so a group may be only a fragment of its pathway.

1. L-Arabinono-1,4-lactone lactonohydrolase, EC 3.1.1.15
   H2O + L-Arabinono-1,4-lactone → H+ + L-Arabinonate  (cytosol)
   Genes: AM586_RS16770

2. L-Arabinonate hydro-lyase, EC 4.2.1.25
   L-Arabinonate → H2O + 2-Dehydro-3-deoxy-L-pentonate  (cytosol)
   Genes: AM586_RS16765

3. galactarate hydro-lyase (5-dehydro-4-deoxy-D-glucarate-forming), EC 4.2.1.42
   D-Mucic acid → H2O + 5-Dehydro-4-deoxy-D-glucarate  (cytosol)
   Genes: AM586_RS23240

4. 5-Dehydro-4-deoxy-D-glucarate hydro-lyase (decarboxylating), EC 4.2.1.41
   H+ + 5-Dehydro-4-deoxy-D-glucarate → H2O + CO2 + 2,5-Dioxopentanoate  (cytosol)
   Genes: AM586_RS16620

5. 5-Dehydro-4-deoxy-D-glucarate tartronate-semialdehyde-lyase, EC 4.1.2.20
   5-Dehydro-4-deoxy-D-glucarate ⇌ Pyruvate + Tartronate semialdehyde  (cytosol)
   Genes: AM586_RS23265

6. rxn02346, EC 4.1.2.20
   Pyruvate + Tartronate semialdehyde ⇌ 2-Dehydro-3-deoxy-D-glucarate  (cytosol)
   Genes: AM586_RS23265

7. D-glucarate hydro-lyase, EC 4.2.1.40
   D-Glucarate → H2O + 2-Dehydro-3-deoxy-D-glucarate  (cytosol)
   Genes: AM586_RS16645 and AM586_RS23260

8. D-Glucarate hydro-lyase, EC 4.2.1.40
   D-Glucarate → H2O + 5-Dehydro-4-deoxy-D-glucarate  (cytosol)
   Genes: AM586_RS16645 and AM586_RS23260

Genes: AM586_RS16770, AM586_RS23240, AM586_RS16620, AM586_RS16765, AM586_RS16645, AM586_RS23260, AM586_RS23265